Tropane, piperidine and pyridine alkaloid biosynthesis in Streptococcus suis (strain 98HAH33)
Subsystem of Path2Models BMID000000141377, a genome-scale metabolic model of Streptococcus suis (strain 98HAH33). It holds 2 reactions and 5 genes.
The model assigns no subsystems; reactions are grouped by the KEGG pathway of their KEGG reaction, so a group may be only a fragment of its pathway. Arrows are two-way because the pipeline did not curate directions.

1. L-Phenylalanine:2-oxoglutarate aminotransferase, EC 2.6.1.1, 2.6.1.24, 2.6.1.42, 2.6.1.5, 2.6.1.57, 2.6.1.58, 2.6.1.60, 2.6.1.7, 2.6.1.9
   2-oxoglutarate + L-phenylalanine ⇌ keto-phenylpyruvate + L-glutamate  (intracellular)
   Genes: SSU98_0821 or MetaCyc_GI2E_663_MONOMER or MetaCyc_GI2E_44_MONOMER or MetaCyc_GI2E_376_MONOMER or MetaCyc_GI2E_378_MONOMER
   KEGG R00694

2. L-phenylalanine:pyruvate aminotransferase, EC 2.6.1.58
   pyruvate + L-phenylalanine ⇌ keto-phenylpyruvate + L-alanine zwitterion  (intracellular)
   Genes: SSU98_0821
   KEGG R00692

Genes: SSU98_0821, MetaCyc_GI2E_663_MONOMER, MetaCyc_GI2E_44_MONOMER, MetaCyc_GI2E_376_MONOMER, MetaCyc_GI2E_378_MONOMER